Glycerolipid metabolism in Mycolicibacterium neoaurum VKM Ac-1815D
Subsystem of KBase model GCF_000317305.3, a genome-scale metabolic model of Mycolicibacterium neoaurum VKM Ac-1815D. It holds 4 reactions and 24 genes.
The model file names no subsystems; reactions are grouped by the subsystem or pathway that their identifiers have in BiGG, VMH, KEGG or MetaCyc, so a group may be only a fragment of its pathway.

1. ATP:glycerol 3-phosphotransferase (rxn00615_c0), EC 2.7.1.30
   ATP + Glycerol <=> ADP + H+ + Glycerol-3-phosphate  (cytosol)
   Genes: D174_RS07050
   KEGG R00847

2. Glycerol:NAD+ oxidoreductase (rxn00763_c0), EC 1.1.1.-, 1.1.1.1, 1.1.1.21
   NAD + Glycerol <=> NADH + H+ + D-Glyceraldehyde  (cytosol)
   Genes: D174_RS22890 and D174_RS25035 and D174_RS16635 and D174_RS01480 and D174_RS23400 and D174_RS10155 and D174_RS01630 and D174_RS08910 and D174_RS25050 and D174_RS09185 and D174_RS03250 and D174_RS12135
   KEGG R01036

3. D-Glyceraldehyde:NAD+ oxidoreductase (rxn01286_c0), EC 1.2.1.3
   H2O + NAD + D-Glyceraldehyde => NADH + 2 H+ + Glycerate  (cytosol)
   Genes: D174_RS02855 and D174_RS16060 and D174_RS04755 and D174_RS23365 and D174_RS05110 and D174_RS15375 and D174_RS15705 and D174_RS01765 and D174_RS13525 and D174_RS07045
   KEGG R01752

4. ATP:glycerone phosphotransferase (rxn00744_c0), EC 2.7.1.29
   ATP + Glycerone <=> ADP + H+ + Glycerone-phosphate  (cytosol)
   Genes: D174_RS03455
   KEGG R01011

Genes: D174_RS07050, D174_RS22890, D174_RS25035, D174_RS16635, D174_RS01480, D174_RS23400, D174_RS10155, D174_RS01630, D174_RS08910, D174_RS25050, D174_RS09185, D174_RS03250, D174_RS12135, D174_RS03455, D174_RS02855, D174_RS16060, D174_RS04755, D174_RS23365, D174_RS05110, D174_RS15375, D174_RS15705, D174_RS01765, D174_RS13525, D174_RS07045